Pathway: Metabolic pathways - Cuculus canorus (common cuckoo) (part 10 of 13)
KEGG pathway cuca01100
Organism: Cuculus canorus (common cuckoo) (Eukaryotes > Animals > Birds > other Neoaves)
The steps and any description are KEGG's general ones. This genome's genes are matched to them by orthology.
Only part of this genome's gene assignments is listed here.

Further reactions:
* HCO3- <=> CO2. HCO3- + H+ <=> CO2 + H2O (R10092, EC 4.2.1.1). Catalysed by carbonic anhydrase: CA6 (104055610), 104056599, 104056762, 104056801, CA1 (104056802), 104056803, CA12 (104056884), CA14 (104058098), CA5A (104061261), CA8 (104061361), 104064443, CA7 (104065438); carbonic anhydrase 2: 104056800; carbonic anhydrase 4: CA4 (104064997).
* Starch <=> alpha-D-Glucose. Starch + H2O <=> D-Glucose + Starch (R01790, EC 3.2.1.3). Catalysed by maltase-glucoamylase: SI, 104059944.
* Starch <=> Dextrin. Starch <=> Dextrin + Maltose (R02112, EC 3.2.1.1). Catalysed by alpha-amylase: 104062448, 104062449, 128852943.
* Maltodextrin <=> Maltose. Maltodextrin + H2O <=> Maltose (R11262, EC 3.2.1.1). Catalysed by alpha-amylase: 104062448, 104062449, 128852943.
* Maltose <=> D-Glucose. Maltose + H2O <=> 2 D-Glucose (R00028, EC 3.2.1.20). Catalysed by alpha-glucosidase: 104056080; maltase-glucoamylase: SI, 104059944; lysosomal alpha-glucosidase: GAA, 104065991; neutral alpha-glucosidase C: GANC.
* S-Adenosyl-L-homocysteine <=> S-Adenosyl-L-methionine. S-Adenosyl-L-methionine + Glycine <=> S-Adenosyl-L-homocysteine + Sarcosine (R00367, EC 2.1.1.20). Catalysed by glycine N-methyltransferase: GNMT (104060738).
* 6-Pyruvoyltetrahydropterin <=> 6-Lactoyl-5,6,7,8-tetrahydropterin. 6-Lactoyl-5,6,7,8-tetrahydropterin + NADP+ <=> 6-Pyruvoyltetrahydropterin + NADPH + H+ (R04285, EC 1.1.1.184, 1.1.1.21). Catalysed by aldehyde reductase: 104055913, 104064598, 104067839, AKR1B1; carbonyl reductase 1: 104064741.
* 6-Lactoyl-5,6,7,8-tetrahydropterin <=> Tetrahydrobiopterin. Tetrahydrobiopterin + NADP+ <=> 6-Lactoyl-5,6,7,8-tetrahydropterin + NADPH + H+ (R01813, EC 1.1.1.153). Catalysed by sepiapterin reductase: SPR.
* Tetrahydrobiopterin <=> Dihydrobiopterin. Dihydrobiopterin + NADH + H+ <=> Tetrahydrobiopterin + NAD+ (R01793, EC 1.5.1.34). Catalysed by dihydropteridine reductase: QDPR (104067470).
* 7,8-Dihydrobiopterin <=> Sepiapterin. 7,8-Dihydrobiopterin + NADP+ <=> Sepiapterin + NADPH + H+ (R02975, EC 1.1.1.153, 1.1.1.184). Catalysed by sepiapterin reductase: SPR; carbonyl reductase 1: 104064741.
* Tetrahydrobiopterin <=> Dihydrobiopterin. Dihydrobiopterin + NADPH + H+ <=> Tetrahydrobiopterin + NADP+ (R01794, EC 1.5.1.34). Catalysed by dihydropteridine reductase: QDPR.
* Tetrahydrobiopterin <=> 4a-Hydroxytetrahydrobiopterin. L-Phenylalanine + Tetrahydrobiopterin + Oxygen <=> L-Tyrosine + 4a-Hydroxytetrahydrobiopterin (R07211, EC 1.14.16.1). Catalysed by phenylalanine-4-hydroxylase: PAH.
* 4a-Hydroxytetrahydrobiopterin <=> Dihydrobiopterin. 4a-Hydroxytetrahydrobiopterin <=> Dihydrobiopterin + H2O (R04734, EC 4.2.1.96). Catalysed by 4a-hydroxytetrahydrobiopterin dehydratase: PCBD2 (104060953).
* Tetrahydrobiopterin <=> 4a-Hydroxytetrahydrobiopterin. L-Tyrosine + Tetrahydrobiopterin + Oxygen <=> 3,4-Dihydroxy-L-phenylalanine + 4a-Hydroxytetrahydrobiopterin (R07212, EC 1.14.16.2). Catalysed by tyrosine 3-monooxygenase: 104058958, TH.
* Tetrahydrobiopterin <=> 4a-Hydroxytetrahydrobiopterin. L-Tryptophan + Tetrahydrobiopterin + Oxygen <=> 5-Hydroxy-L-tryptophan + 4a-Hydroxytetrahydrobiopterin (R07213, EC 1.14.16.4). Catalysed by tryptophan 5-monooxygenase: TPH2, TPH1.
* Tetrahydrobiopterin <=> 6-(1'-Hydroxy-2'-oxopropyl)-tetrahydropterin. Tetrahydrobiopterin + NADP+ <=> 6-(1'-Hydroxy-2'-oxopropyl)-tetrahydropterin + NADPH + H+ (R11764, EC 1.1.1.21). Catalysed by aldehyde reductase: 104055913, 104064598, 104067839, AKR1B1.
* 6-(1'-Hydroxy-2'-oxopropyl)-tetrahydropterin <=> 6-Pyruvoyltetrahydropterin. 6-(1'-Hydroxy-2'-oxopropyl)-tetrahydropterin + NADP+ <=> 6-Pyruvoyltetrahydropterin + NADPH + H+ (R11763, EC 1.1.1.153). Catalysed by sepiapterin reductase: SPR.
* Tetrahydrobiopterin <=> 7,8-Dihydrobiopterin. Tetrahydrobiopterin + NADP+ <=> 7,8-Dihydrobiopterin + NADPH + H+ (R11765, EC 1.5.1.3). Catalysed by dihydrofolate reductase: DHFR.
* Naringenin <=> Naringenin 7-O-beta-D-glucoside. Naringenin 7-O-beta-D-glucoside + H2O <=> Naringenin + beta-D-Glucose (R13081, EC 3.2.1.21). Catalysed by beta-glucosidase: 104065367; beta-glucosidase: 104063302.
* N-Acetylneuraminate <=> N-Acetyl-D-mannosamine. N-Acetylneuraminate <=> N-Acetyl-D-mannosamine + Pyruvate (R01811, EC 4.1.3.3). Catalysed by N-acetylneuraminate lyase: NPL (104058598).
* Tyramine <=> 4-Hydroxyphenylacetaldehyde. Tyramine + H2O + Oxygen <=> 4-Hydroxyphenylacetaldehyde + Ammonia + Hydrogen peroxide (R02382, EC 1.4.3.21, 1.4.3.4). Catalysed by monoamine oxidase: 104059252, 104059284; primary-amine oxidase: 104054460, AOC3.
* Very-long-chain acyl-CoA <=> Very-long-chain trans-2,3-dehydroacyl-CoA. Very-long-chain acyl-CoA + NADP+ <=> Very-long-chain trans-2,3-dehydroacyl-CoA + NADPH + H+ (R10828, EC 1.3.1.93). Catalysed by very-long-chain enoyl-CoA reductase: TECR (104061578).
* 1,3-Diaminopropane <=> 3-Aminopropanal. 1,3-Diaminopropane + Oxygen + H2O <=> 3-Aminopropanal + Ammonia + Hydrogen peroxide (R03139, EC 1.4.3.21). Catalysed by primary-amine oxidase: 104054460, AOC3.
* (S)-4-Hydroxymandelonitrile <=> Dhurrin. Dhurrin + H2O <=> (S)-4-Hydroxymandelonitrile + beta-D-Glucose (R10035, EC 3.2.1.21). Catalysed by beta-glucosidase: 104065367; beta-glucosidase: 104063302.
* Sphinganine <=> Sphinganine 1-phosphate. ATP + Sphinganine <=> ADP + Sphinganine 1-phosphate (R02976, EC 2.7.1.91). Catalysed by sphingosine kinase: SPHK1.
* Sphinganine 1-phosphate <=> Ethanolamine phosphate. Sphinganine 1-phosphate <=> Ethanolamine phosphate + Hexadecanal (R02464, EC 4.1.2.27). Catalysed by sphinganine-1-phosphate aldolase: SGPL1.
* Ethanolamine phosphate <=> Acetaldehyde. Ethanolamine phosphate + H2O <=> Acetaldehyde + Ammonia + Orthophosphate (R00748, EC 4.2.3.2). Catalysed by ethanolamine-phosphate phospho-lyase: ETNPPL (104062861).
* Sphinganine <=> Dihydroceramide. Dihydroceramide + H2O <=> Fatty acid + Sphinganine (R06518, EC 3.5.1.23). Catalysed by dihydroceramidase: ACER3 (104064213); acid ceramidase: ASAH1; neutral ceramidase: 104060045.
* Sphinganine <=> Sphinganine 1-phosphate. Sphinganine 1-phosphate + H2O <=> Sphinganine + Orthophosphate (R06520, EC 3.1.3.4). Catalysed by phospholipid phosphatase: PLPP1, PLPP3, 104067713; sphingosine-1-phosphate phosphatase 1: 104062364; sphingosine-1-phosphate phosphotase 2: SGPP2 (104058800).
* Phytosphingosine <=> Phytoceramide. Phytoceramide + H2O <=> Fatty acid + Phytosphingosine (R06528, EC 3.5.1.23). Catalysed by acid ceramidase: ASAH1; neutral ceramidase: 104060045.
* N-Acylsphingosine <=> Ceramide 1-phosphate. ATP + N-Acylsphingosine <=> ADP + Ceramide 1-phosphate (R01495, EC 2.7.1.138). Catalysed by ceramide kinase: CERK (104056075).
* N-Acylsphingosine <=> Sphingosine. Acyl-CoA + Sphingosine <=> CoA + N-Acylsphingosine (R01496, EC 2.3.1.291, 2.3.1.297, 2.3.1.298, 2.3.1.299). Catalysed by sphingoid base N-stearoyltransferase: CERS1; sphingoid base N-palmitoyltransferase: CERS6, CERS5; very-long-chain ceramide synthase: CERS2, 128849227, 128849270; very-long-chain ceramide synthase / ultra-long-chain ceramide synthase: CERS3.
* Sphingosine <=> Psychosine. UDP-alpha-D-galactose + Sphingosine <=> UDP + Psychosine (R01928, EC 2.4.1.47). Catalysed by ceramide galactosyltransferase: UGT8, 104067908.
* Sphingosine <=> Sphingosine 1-phosphate. Sphingosine 1-phosphate + H2O <=> Sphingosine + Orthophosphate (R06521, EC 3.1.3.4). Catalysed by phospholipid phosphatase: PLPP1, PLPP3, 104067713; sphingosine-1-phosphate phosphatase 1: 104062364; sphingosine-1-phosphate phosphotase 2: SGPP2.
* Sphingosine <=> Psychosine. Psychosine + H2O <=> D-Galactose + Sphingosine (R13179, EC 3.2.1.46). Catalysed by galactosylceramidase: GALC (104059631).
* N-Acylsphingosine <=> Glucosylceramide. Glucosylceramide + H2O <=> D-Glucose + N-Acylsphingosine (R01498, EC 3.2.1.45). Catalysed by glucosylceramidase: 104057084, 104058744, 104058889; non-lysosomal glucosylceramidase: GBA2 (104056594).
* N-Acylsphingosine <=> Sphingomyelin. Sphingomyelin + H2O <=> N-Acylsphingosine + Choline phosphate (R02541, EC 3.1.4.12). Catalysed by sphingomyelin phosphodiesterase 2: SMPD2 (104064950); sphingomyelin phosphodiesterase 3: SMPD3 (104056811); sphingomyelin phosphodiesterase 4: SMPD4 (104068479); ectonucleotide pyrophosphatase/phosphodiesterase family member 7: ENPP7 (104059459).
* N-Acylsphingosine <=> Galactosylceramide. Galactosylceramide + H2O <=> D-Galactose + N-Acylsphingosine (R03617, EC 3.2.1.46). Catalysed by galactosylceramidase: GALC.
* Galactosylceramide <=> GM4. Galactosylceramide + N-Acetylneuraminate <=> GM4 + H2O (R04018, EC 3.2.1.18). Catalysed by sialidase-2/3/4: NEU3 (104064205), NEU4 (104065306), NEU2 (104066401).
* Galactosylceramide <=> Sulfatide. Sulfatide + H2O <=> Galactosylceramide + Sulfate (R04856, EC 3.1.6.8). Catalysed by arylsulfatase A: ARSA (104062242).
* N-Acylsphingosine <=> Ceramide 1-phosphate. Ceramide 1-phosphate + H2O <=> N-Acylsphingosine + Orthophosphate (R06522, EC 3.1.3.4). Catalysed by phospholipid phosphatase: PLPP1, PLPP3, 104067713; sphingosine-1-phosphate phosphatase 1: 104062364; sphingosine-1-phosphate phosphotase 2: SGPP2.
* N-Acylsphingosine <=> Sphingomyelin. N-Acylsphingosine + Phosphatidylcholine <=> Sphingomyelin + 1,2-Diacyl-sn-glycerol (R08969, EC 2.7.8.27). Catalysed by sphingomyelin synthase / ceramide phosphoethanolamine synthase / phosphatidylethanolamine phospholipase C: SGMS1 (104060035), SGMS2 (104062865).
* S-(Hydroxymethyl)glutathione <=> S-Formylglutathione. S-(Hydroxymethyl)glutathione + NAD+ <=> S-Formylglutathione + NADH + H+ (R06983, EC 1.1.1.284). Catalysed by S-(hydroxymethyl)glutathione dehydrogenase / alcohol dehydrogenase: 104055303.
* S-Formylglutathione <=> Formate. S-Formylglutathione + H2O <=> Formate + Glutathione (R00527, EC 3.1.2.12). Catalysed by S-formylglutathione hydrolase: ESD (104056500).
* (GlcNAc)2 (Man)5 (Asn)1 <=> (GlcNAc)3 (Man)5 (Asn)1. UDP-N-acetyl-D-glucosamine + G00012 <=> UDP + G00013 (R05983, EC 2.4.1.101). Catalysed by alpha-1,3-mannosyl-glycoprotein beta-1,2-N-acetylglucosaminyltransferase: MGAT1 (104062451).
* (GalNAc)2 (GlcA)1 (S)2 <=> DWA-2. G12336 + H2O <=> DWA-2 + N-Acetylgalactosamine 4-sulfate (R07825, EC 3.2.1.35). Catalysed by hyaluronoglucosaminidase: 104055298, 104055301, HYAL2, HYAL1, HYAL3.
* Molybdoenzyme molybdenum cofactor <=> Thio-molybdenum cofactor. Molybdoenzyme molybdenum cofactor + L-Cysteine + Reduced acceptor + H+ <=> Thio-molybdenum cofactor + L-Alanine + H2O + Acceptor (R11583, EC 2.8.1.9). Catalysed by molybdenum cofactor sulfurtransferase: MOCOS (104061267).
* Dopamine <=> 3,4-Dihydroxyphenylacetaldehyde. Dopamine + H2O + Oxygen <=> 3,4-Dihydroxyphenylacetaldehyde + Ammonia + Hydrogen peroxide (R04300, EC 1.4.3.21, 1.4.3.4). Catalysed by monoamine oxidase: 104059252, 104059284; primary-amine oxidase: 104054460, AOC3.
* Dopamine <=> 3-Methoxytyramine. S-Adenosyl-L-methionine + Dopamine <=> S-Adenosyl-L-homocysteine + 3-Methoxytyramine (R04301, EC 2.1.1.6). Catalysed by catechol O-methyltransferase: COMT (104054659).
* 3-Methoxytyramine <=> 3-Methoxy-4-hydroxyphenylacetaldehyde. 3-Methoxytyramine + H2O + Oxygen <=> 3-Methoxy-4-hydroxyphenylacetaldehyde + Hydrogen peroxide + Ammonia (R04890, EC 1.4.3.4). Catalysed by monoamine oxidase: 104059252, 104059284.
* 3-Methoxy-4-hydroxyphenylacetaldehyde <=> Homovanillate. 3-Methoxy-4-hydroxyphenylacetaldehyde + NAD+ + H2O <=> Homovanillate + NADH + H+ (R04888, EC 1.2.1.5). Catalysed by aldehyde dehydrogenase (NAD(P)+): 104064425, 104064477, 104064478.
* Homovanillate <=> 3,4-Dihydroxyphenylacetate. S-Adenosyl-L-methionine + 3,4-Dihydroxyphenylacetate <=> S-Adenosyl-L-homocysteine + Homovanillate (R03304, EC 2.1.1.6). Catalysed by catechol O-methyltransferase: COMT.
* 3-Methoxy-4-hydroxyphenylacetaldehyde <=> Homovanillate. 3-Methoxy-4-hydroxyphenylacetaldehyde + NADP+ + H2O <=> Homovanillate + NADPH + H+ (R04889, EC 1.2.1.5). Catalysed by aldehyde dehydrogenase (NAD(P)+): 104064425, 104064477, 104064478.
* gamma-L-Glutamyl-L-cysteine <=> 5-Oxoproline + L-Cysteine (R02743, EC 4.3.2.9). Catalysed by gamma-glutamylcyclotransferase: GGCT (104068821).
* Propanoate <=> Propanoyl-CoA. ATP + Propanoate + CoA <=> AMP + Diphosphate + Propanoyl-CoA (R00925, EC 6.2.1.1, 6.2.1.17). Catalysed by acetyl-CoA synthetase: ACSS1, 104061696, ACSS2; propionyl-CoA synthetase: ACSS3 (104061158).
* D-Tagatose 6-phosphate <=> D-Tagatose 1,6-bisphosphate. D-Tagatose 6-phosphate + ATP <=> D-Tagatose 1,6-bisphosphate + ADP (R03236, EC 2.7.1.11). Catalysed by 6-phosphofructokinase 1: PFKM, PFKP, PFKL.
* D-Tagatose 6-phosphate <=> D-Tagatose 1,6-bisphosphate. CTP + D-Tagatose 6-phosphate <=> CDP + D-Tagatose 1,6-bisphosphate (R03237, EC 2.7.1.11). Catalysed by 6-phosphofructokinase 1: PFKM, PFKP, PFKL.
* D-Tagatose 6-phosphate <=> D-Tagatose 1,6-bisphosphate. UTP + D-Tagatose 6-phosphate <=> UDP + D-Tagatose 1,6-bisphosphate (R03238, EC 2.7.1.11). Catalysed by 6-phosphofructokinase 1: PFKM, PFKP, PFKL.
* D-Tagatose 6-phosphate <=> D-Tagatose 1,6-bisphosphate. ITP + D-Tagatose 6-phosphate <=> IDP + D-Tagatose 1,6-bisphosphate (R03239, EC 2.7.1.11). Catalysed by 6-phosphofructokinase 1: PFKM, PFKP, PFKL.
* D-myo-Inositol 1,4,5-trisphosphate <=> 1D-myo-Inositol 1,4-bisphosphate. D-myo-Inositol 1,4,5-trisphosphate + H2O <=> 1D-myo-Inositol 1,4-bisphosphate + Orthophosphate (R03394, EC 3.1.3.56). Catalysed by inositol polyphosphate 5-phosphatase INPP5A: INPP5A; inositol polyphosphate 5-phosphatase INPP5J/K: INPP5K, INPP5J.
* myo-Inositol 4-phosphate <=> myo-Inositol. myo-Inositol 4-phosphate + H2O <=> myo-Inositol + Orthophosphate (R01186, EC 3.1.3.25). Catalysed by myo-inositol-1(or 4)-monophosphatase: IMPA2, IMPA1.
* D-myo-Inositol 1,4,5-trisphosphate <=> 1D-myo-Inositol 1,3,4,5-tetrakisphosphate. 1D-myo-Inositol 1,3,4,5-tetrakisphosphate + H2O <=> D-myo-Inositol 1,4,5-trisphosphate + Orthophosphate (R03434, EC 3.1.3.62). Catalysed by multiple inositol-polyphosphate phosphatase / 2,3-bisphosphoglycerate 3-phosphatase: MINPP1.
* 1D-myo-Inositol 1,3,4,5-tetrakisphosphate <=> 1D-myo-Inositol 1,3,4-trisphosphate. ATP + 1D-myo-Inositol 1,3,4-trisphosphate <=> ADP + 1D-myo-Inositol 1,3,4,5-tetrakisphosphate (R03428, EC 2.7.1.159). Catalysed by inositol-1,3,4-trisphosphate 5/6-kinase / inositol-tetrakisphosphate 1-kinase: ITPK1.
* D-myo-Inositol 1,4,5-trisphosphate <=> 1D-myo-Inositol 1,4,5,6-tetrakisphosphate. ATP + D-myo-Inositol 1,4,5-trisphosphate <=> ADP + 1D-myo-Inositol 1,4,5,6-tetrakisphosphate (R05800, EC 2.7.1.151). Catalysed by inositol-polyphosphate multikinase: IPMK.
* 1D-myo-Inositol 1,4,5,6-tetrakisphosphate <=> 1D-myo-Inositol 1,3,4,5,6-pentakisphosphate. ATP + 1D-myo-Inositol 1,4,5,6-tetrakisphosphate <=> ADP + 1D-myo-Inositol 1,3,4,5,6-pentakisphosphate (R05801, EC 2.7.1.151). Catalysed by inositol-polyphosphate multikinase: IPMK.
* 4-Aminobutyraldehyde <=> 4-Aminobutanoate. 4-Aminobutyraldehyde + NADP+ + H2O <=> 4-Aminobutanoate + NADPH + H+ (R01986, EC 1.2.1.3). Catalysed by aldehyde dehydrogenase (NAD+): ALDH3A2, ALDH2; aldehyde dehydrogenase family 9 member A1: ALDH9A1; aldehyde dehydrogenase family 7 member A1: ALDH7A1.
* 4-Aminobutyraldehyde <=> 4-Aminobutanoate. 4-Aminobutyraldehyde + NAD+ + H2O <=> 4-Aminobutanoate + NADH + H+ (R02549, EC 1.2.1.3). Catalysed by aldehyde dehydrogenase (NAD+): ALDH3A2, ALDH2; aldehyde dehydrogenase family 9 member A1: ALDH9A1; aldehyde dehydrogenase family 7 member A1: ALDH7A1.
* N-Methylputrescine <=> 1-Methylpyrrolinium. N-Methylputrescine + Oxygen + H+ <=> 1-Methylpyrrolinium + Hydrogen peroxide + Ammonia (R04027, EC 1.4.3.21). Catalysed by primary-amine oxidase: 104054460, AOC3.
* Putrescine <=> N-Acetylputrescine. Acetyl-CoA + Putrescine <=> CoA + N-Acetylputrescine (R01154, EC 2.3.1.57). Catalysed by diamine N-acetyltransferase: SAT1 (104059412).
* Spermidine <=> Spermine. S-Adenosylmethioninamine + Spermidine <=> 5'-Methylthioadenosine + Spermine (R02869, EC 2.5.1.22). Catalysed by spermine synthase: SMS (104063378).
* 5-Hydroxy-L-tryptophan <=> 5-Hydroxy-N-formylkynurenine. 5-Hydroxy-L-tryptophan + Oxygen <=> 5-Hydroxy-N-formylkynurenine (R02702, EC 1.13.11.52). Catalysed by indoleamine 2,3-dioxygenase: 104068583.
* 5-Hydroxy-N-formylkynurenine <=> 5-Hydroxykynurenine. 5-Hydroxy-N-formylkynurenine + H2O <=> 5-Hydroxykynurenine + Formate (R04911, EC 3.5.1.9). Catalysed by arylformamidase: AFMID.
* L-Noradrenaline <=> 3,4-Dihydroxymandelaldehyde. L-Noradrenaline + H2O + Oxygen <=> 3,4-Dihydroxymandelaldehyde + Ammonia + Hydrogen peroxide (R02532, EC 1.4.3.4). Catalysed by monoamine oxidase: 104059252, 104059284.
* 3,4-Dihydroxymandelaldehyde <=> L-Adrenaline. L-Adrenaline + H2O + Oxygen <=> 3,4-Dihydroxymandelaldehyde + Methylamine + Hydrogen peroxide (R02919, EC 1.4.3.4). Catalysed by monoamine oxidase: 104059252, 104059284.
* L-Adrenaline <=> L-Metanephrine. S-Adenosyl-L-methionine + L-Adrenaline <=> S-Adenosyl-L-homocysteine + L-Metanephrine (R02920, EC 2.1.1.6). Catalysed by catechol O-methyltransferase: COMT.
* L-Metanephrine <=> 3-Methoxy-4-hydroxyphenylglycolaldehyde. L-Metanephrine + H2O + Oxygen <=> 3-Methoxy-4-hydroxyphenylglycolaldehyde + Hydrogen peroxide + Methylamine (R04894, EC 1.4.3.4). Catalysed by monoamine oxidase: 104059252, 104059284.
* 3-Methoxy-4-hydroxyphenylglycolaldehyde <=> 3-Methoxy-4-hydroxymandelate. 3-Methoxy-4-hydroxyphenylglycolaldehyde + NAD+ + H2O <=> 3-Methoxy-4-hydroxymandelate + NADH + H+ (R04891, EC 1.2.1.5). Catalysed by aldehyde dehydrogenase (NAD(P)+): 104064425, 104064477, 104064478.
* 3-Methoxy-4-hydroxyphenylglycolaldehyde <=> 3-Methoxy-4-hydroxymandelate. 3-Methoxy-4-hydroxyphenylglycolaldehyde + NADP+ + H2O <=> 3-Methoxy-4-hydroxymandelate + NADPH + H+ (R04892, EC 1.2.1.5). Catalysed by aldehyde dehydrogenase (NAD(P)+): 104064425, 104064477, 104064478.
* 3,4-Dihydroxymandelaldehyde <=> 3,4-Dihydroxyphenylethyleneglycol. 3,4-Dihydroxyphenylethyleneglycol + NAD+ <=> 3,4-Dihydroxymandelaldehyde + NADH + H+ (R04880, EC 1.1.1.1). Catalysed by S-(hydroxymethyl)glutathione dehydrogenase / alcohol dehydrogenase: 104055303; alcohol dehydrogenase 1/7: 104055304, 128851987, 128852019, 128852022.
* 3,4-Dihydroxyphenylethyleneglycol <=> 3-Methoxy-4-hydroxyphenylethyleneglycol. S-Adenosyl-L-methionine + 3,4-Dihydroxyphenylethyleneglycol <=> S-Adenosyl-L-homocysteine + 3-Methoxy-4-hydroxyphenylethyleneglycol (R04881, EC 2.1.1.6). Catalysed by catechol O-methyltransferase: COMT.
* 3,4-Dihydroxymandelaldehyde <=> 3,4-Dihydroxymandelate. 3,4-Dihydroxymandelaldehyde + NAD+ + H2O <=> 3,4-Dihydroxymandelate + NADH + H+ (R04882, EC 1.2.1.5). Catalysed by aldehyde dehydrogenase (NAD(P)+): 104064425, 104064477, 104064478.
* 3,4-Dihydroxymandelate <=> 3-Methoxy-4-hydroxymandelate. S-Adenosyl-L-methionine + 3,4-Dihydroxymandelate <=> S-Adenosyl-L-homocysteine + 3-Methoxy-4-hydroxymandelate (R04887, EC 2.1.1.6). Catalysed by catechol O-methyltransferase: COMT.
* 3,4-Dihydroxymandelaldehyde <=> 3,4-Dihydroxymandelate. 3,4-Dihydroxymandelaldehyde + NADP+ + H2O <=> 3,4-Dihydroxymandelate + NADPH + H+ (R04883, EC 1.2.1.5). Catalysed by aldehyde dehydrogenase (NAD(P)+): 104064425, 104064477, 104064478.
* L-Noradrenaline <=> L-Normetanephrine. S-Adenosyl-L-methionine + L-Noradrenaline <=> S-Adenosyl-L-homocysteine + L-Normetanephrine (R02534, EC 2.1.1.6). Catalysed by catechol O-methyltransferase: COMT.
* L-Normetanephrine <=> 3-Methoxy-4-hydroxyphenylglycolaldehyde. L-Normetanephrine + H2O + Oxygen <=> 3-Methoxy-4-hydroxyphenylglycolaldehyde + Ammonia + Hydrogen peroxide (R04893, EC 1.4.3.4). Catalysed by monoamine oxidase: 104059252, 104059284.
* L-Glutamate 5-semialdehyde <=> L-Glutamate. L-Glutamate 5-semialdehyde + NAD+ + H2O <=> L-Glutamate + NADH + H+ (R00245, EC 1.2.1.88). Catalysed by 1-pyrroline-5-carboxylate dehydrogenase: ALDH4A1.
* 3'-Phosphoadenylyl sulfate <=> Adenylyl sulfate. 3'-Phosphoadenylyl sulfate + H2O <=> Adenylyl sulfate + Orthophosphate (R00508, EC 3.1.3.7). Catalysed by 3'(2'), 5'-bisphosphate nucleotidase: BPNT1 (104064811); Golgi-resident PAP phosphatase: BPNT2 (104061354).
* D-Galactose <=> Galactitol. D-Galactose + NADH + H+ <=> Galactitol + NAD+ (R01093, EC 1.1.1.21). Catalysed by aldehyde reductase: 104055913, 104064598, 104067839, AKR1B1.
* D-Galactose <=> Galactitol. D-Galactose + NADPH + H+ <=> Galactitol + NADP+ (R01095, EC 1.1.1.21). Catalysed by aldehyde reductase: 104055913, 104064598, 104067839, AKR1B1.
* UDP-alpha-D-galactose <=> Lactose. UDP-alpha-D-galactose + D-Glucose <=> UDP + Lactose (R00503, EC 2.4.1.22). Catalysed by beta-1,4-galactosyltransferase 1: B4GALT1; beta-1,4-galactosyltransferase 2: B4GALT2.
* Lactose <=> alpha-D-Glucose + D-Galactose. Lactose + H2O <=> alpha-D-Glucose + D-Galactose (R01678, EC 3.2.1.108, 3.2.1.23). Catalysed by lactase-phlorizin hydrolase: LCT (104065226); beta-galactosidase: GLB1.
* Raffinose <=> Sucrose. Raffinose + H2O <=> D-Galactose + Sucrose (R01103, EC 3.2.1.22). Catalysed by alpha-galactosidase: GLA (104069018).
* Melibiose <=> D-Glucose. Melibiose + H2O <=> D-Galactose + D-Glucose (R01101, EC 3.2.1.22). Catalysed by alpha-galactosidase: GLA.
* D-Gal alpha 1->6D-Gal alpha 1->6D-Glucose <=> D-Galactose. D-Gal alpha 1->6D-Gal alpha 1->6D-Glucose + H2O <=> D-Galactose + Melibiose (R05549, EC 3.2.1.22). Catalysed by alpha-galactosidase: GLA.
* Raffinose <=> Stachyose. Stachyose + H2O <=> Raffinose + D-Galactose (R03634, EC 3.2.1.22). Catalysed by alpha-galactosidase: GLA.
* 1-Alkyl-2-acylglycerol <=> 1-Alkyl-2-acylglycerophosphoethanolamine. CDP-ethanolamine + 1-Alkyl-2-acylglycerol <=> CMP + 1-Alkyl-2-acylglycerophosphoethanolamine (R06364, EC 2.7.8.1). Catalysed by ethanolaminephosphotransferase: 104059971, SELENOI; choline/ethanolamine phosphotransferase: CEPT1.
* sn-Glycerol 3-phosphate <=> Glycerone phosphate. sn-Glycerol 3-phosphate + NAD+ <=> Glycerone phosphate + NADH + H+ (R00842, EC 1.1.1.8). Catalysed by glycerol-3-phosphate dehydrogenase (NAD+): GPD1 (104055090), GPD1L (104067608), 104068636.
* sn-Glycerol 3-phosphate <=> Glycerol. ATP + Glycerol <=> ADP + sn-Glycerol 3-phosphate (R00847, EC 2.7.1.30). Catalysed by glycerol kinase: GK (104057359).
* sn-Glycerol 3-phosphate <=> Glycerone phosphate. sn-Glycerol 3-phosphate + FAD <=> Glycerone phosphate + FADH2 (R00848, EC 1.1.5.3). Catalysed by glycerol-3-phosphate dehydrogenase: GPD2 (104056187).
* Acylglycerone phosphate <=> O-Alkylglycerone phosphate. Acylglycerone phosphate + Long-chain alcohol <=> O-Alkylglycerone phosphate + Long-chain acid anion (R04311, EC 2.5.1.26). Catalysed by alkyldihydroxyacetonephosphate synthase: AGPS (104054585).
* 1-Alkyl-2-acetyl-sn-glycerol <=> 2-Acetyl-1-alkyl-sn-glycero-3-phosphocholine. CDP-choline + 1-Alkyl-2-acetyl-sn-glycerol <=> CMP + 2-Acetyl-1-alkyl-sn-glycero-3-phosphocholine (R04321, EC 2.7.8.2). Catalysed by diacylglycerol cholinephosphotransferase: CHPT1; choline/ethanolamine phosphotransferase: CEPT1.
* 2-Acetyl-1-alkyl-sn-glycero-3-phosphocholine <=> 1-Organyl-2-lyso-sn-glycero-3-phosphocholine. Acetyl-CoA + 1-Organyl-2-lyso-sn-glycero-3-phosphocholine <=> CoA + 2-Acetyl-1-alkyl-sn-glycero-3-phosphocholine (R03437, EC 2.3.1.67). Catalysed by lysophosphatidylcholine acyltransferase / lyso-PAF acetyltransferase: LPCAT2 (104056816), LPCAT1 (104061086).
* 1-Organyl-2-lyso-sn-glycero-3-phosphocholine <=> 1-Radyl-2-acyl-sn-glycero-3-phosphocholine. Acyl-CoA + 1-Organyl-2-lyso-sn-glycero-3-phosphocholine <=> CoA + 1-Radyl-2-acyl-sn-glycero-3-phosphocholine (R03438, EC 2.3.1.23). Catalysed by lysophosphatidylcholine acyltransferase / lyso-PAF acetyltransferase: LPCAT2, LPCAT1.
* 1-Organyl-2-lyso-sn-glycero-3-phosphocholine <=> 1-Radyl-2-acyl-sn-glycero-3-phosphocholine. 1-Radyl-2-acyl-sn-glycero-3-phosphocholine + H2O <=> 1-Organyl-2-lyso-sn-glycero-3-phosphocholine + Carboxylate (R07387, EC 3.1.1.4). Catalysed by secretory phospholipase A2: 104055793, PROCA1, PLA2G10, 104060577, 104060578, PLA2G12A, PLA2G12B, PLA2G1B; phospholipase B1, membrane-associated: PLB1; cytosolic phospholipase A2: PLA2G4A, 104067316, 104067320, 104067321, PLA2G4F, 104067363, 104067367, 104067368; calcium-independent phospholipase A2: PLA2G6.
* 2-Acetyl-1-alkyl-sn-glycero-3-phosphocholine <=> 1-Organyl-2-lyso-sn-glycero-3-phosphocholine. 2-Acetyl-1-alkyl-sn-glycero-3-phosphocholine + H2O <=> 1-Organyl-2-lyso-sn-glycero-3-phosphocholine + Acetate (R04452, EC 3.1.1.47). Catalysed by platelet-activating factor acetylhydrolase: PLA2G7 (104057120), PAFAH2 (104061505); platelet-activating factor acetylhydrolase IB subunit alpha: PAFAH1B1 (104064990); platelet-activating factor acetylhydrolase IB subunit beta/gamma: PAFAH1B2 (104068765).
* 1,2-Diacyl-sn-glycerol <=> Phosphatidate. ATP + 1,2-Diacyl-sn-glycerol <=> ADP + Phosphatidate (R02240, EC 2.7.1.107). Catalysed by diacylglycerol kinase (ATP): DGKH (104056515), DGKI (104058949), DGKQ (104059511), DGKK (104060521), DGKE (104061996), 104065255, DGKD (104066375), DGKZ (104067350), DGKB (104068005).
* N-Acetyl-D-glucosamine 6-phosphate <=> D-Glucosamine 6-phosphate. N-Acetyl-D-glucosamine 6-phosphate + H2O <=> D-Glucosamine 6-phosphate + Acetate (R02059, EC 3.5.1.25). Catalysed by N-acetylglucosamine-6-phosphate deacetylase: AMDHD2 (104068162).
* cis-4-Hydroxy-D-proline <=> 1-Pyrroline-4-hydroxy-2-carboxylate. cis-4-Hydroxy-D-proline + Oxygen <=> 1-Pyrroline-4-hydroxy-2-carboxylate + Hydrogen peroxide (R04221, EC 1.4.3.3). Catalysed by D-amino-acid oxidase: DAO.
* 3-(Methylthio)propanoate <=> 1,2-Dihydroxy-5-(methylthio)pent-1-en-3-one. 1,2-Dihydroxy-5-(methylthio)pent-1-en-3-one + Oxygen <=> 3-(Methylthio)propanoate + Formate + CO (R07363, EC 1.13.11.53). Catalysed by 1,2-dihydroxy-3-keto-5-methylthiopentene dioxygenase: ADI1.
* Ethylene oxide <=> Ethylene glycol. Ethylene oxide + H2O <=> Ethylene glycol (R05842, EC 3.3.2.10). Catalysed by soluble epoxide hydrolase / lipid-phosphate phosphatase: EPHX2 (104061780).
* Phytic acid <=> 1-Diphosinositol pentakisphosphate. ATP + Phytic acid <=> ADP + 1-Diphosinositol pentakisphosphate (R05799, EC 2.7.4.24). Catalysed by inositol-hexakisphosphate/diphosphoinositol-pentakisphosphate 1-kinase: PPIP5K1 (104056423), PPIP5K2 (104058403).
* 1-Diphosinositol pentakisphosphate <=> 1D-myo-Inositol 1,5-bis(diphosphate) 2,3,4,6-tetrakisphosphate. ATP + 1-Diphosinositol pentakisphosphate <=> ADP + 1D-myo-Inositol 1,5-bis(diphosphate) 2,3,4,6-tetrakisphosphate (R10548, EC 2.7.4.21). Catalysed by inositol-hexakisphosphate 5-kinase: IP6K1 (104059041), IP6K3 (104067089), IP6K2 (104068214).
* Phytic acid <=> 5-PP-InsP5. ATP + Phytic acid <=> ADP + 5-PP-InsP5 (R09087, EC 2.7.4.21). Catalysed by inositol-hexakisphosphate 5-kinase: IP6K1, IP6K3, IP6K2.
* 5-PP-InsP5 <=> 1D-myo-Inositol 1,5-bis(diphosphate) 2,3,4,6-tetrakisphosphate. ATP + 5-PP-InsP5 <=> ADP + 1D-myo-Inositol 1,5-bis(diphosphate) 2,3,4,6-tetrakisphosphate (R08964, EC 2.7.4.24). Catalysed by inositol-hexakisphosphate/diphosphoinositol-pentakisphosphate 1-kinase: PPIP5K1, PPIP5K2.
* Calcidiol <=> Secalciferol. Calcidiol + 2 Reduced adrenal ferredoxin + 2 H+ + Oxygen <=> Secalciferol + 2 Oxidized adrenal ferredoxin + H2O (R09516, EC 1.14.15.16). Catalysed by vitamin D3 24-hydroxylase: 104057394.
* Calcitriol <=> Calcitetrol. Calcitriol + 2 Reduced adrenal ferredoxin + 2 H+ + Oxygen <=> Calcitetrol + 2 Oxidized adrenal ferredoxin + H2O (R09515, EC 1.14.15.16). Catalysed by vitamin D3 24-hydroxylase: 104057394.
* 1-Acylglycerol <=> 1-Acyl-sn-glycerol 3-phosphate. ATP + 1-Acylglycerol <=> ADP + 1-Acyl-sn-glycerol 3-phosphate (R02757, EC 2.7.1.94). Catalysed by acylglycerol kinase: AGK (104058970).
* 1-Acylglycerol <=> 1,2-Diacyl-sn-glycerol. Acyl-CoA + 1-Acylglycerol <=> CoA + 1,2-Diacyl-sn-glycerol (R03755, EC 2.3.1.22). Catalysed by 2-acylglycerol O-acyltransferase 2: MOGAT2 (104064125); 2-acylglycerol O-acyltransferase 1: MOGAT1 (104058791).
* 1-Acylglycerol <=> 1,2-Diacyl-sn-glycerol. 2,3-Dehydroacyl-CoA + 1-Acylglycerol <=> CoA + 1,2-Diacyl-sn-glycerol (R03756, EC 2.3.1.22). Catalysed by 2-acylglycerol O-acyltransferase 2: MOGAT2; 2-acylglycerol O-acyltransferase 1: MOGAT1.
* Lactosylceramide <=> Globotriaosylceramide. H2O + Globotriaosylceramide <=> D-Galactose + Lactosylceramide (R05961, EC 3.2.1.22). Catalysed by alpha-galactosidase: GLA.
* Globotriaosylceramide <=> Globoside. H2O + Globoside <=> N-Acetyl-D-galactosamine + Globotriaosylceramide (R05963, EC 3.2.1.52). Catalysed by hexosaminidase: HEXB, HEXA.
* Globoside <=> Galactosylgloboside. UDP-D-galactose + Globoside <=> UDP + Galactosylgloboside (R05964, EC 2.4.1.-). Catalysed by beta-1,3-galactosyltransferase 5: B3GALT5.
